Aminobenzoate degradation in Klebsiella pneumoniae subsp pneumoniae ST512 K30BO
Subsystem of AGORA2 Klebsiella pneumoniae subsp pneumoniae ST512 K30BO, a genome-scale metabolic model of Klebsiella pneumoniae subsp pneumoniae ST512 K30BO, version 2.01. It holds 8 reactions and 14 genes.
Reactions are grouped by the subsystem they have in other AGORA2 strains.

1. 4 hydroxybenzoate carboxy lyase phenol forming
   4-hydroxybenzoate + H+ ⇌ CO2 + Phenol  (cytoplasm)
   Genes: BN18_RS06505

2. 4-Nitrophenyl phosphate phosphohydrolase, EC 3.1.3.1, 3.1.3.2, 3.1.3.41
   4-nitrophenyl phosphate(2-) + H2O → H+ + phosphate + 4-Hydroxynitrobenzene, p-Nitrophenol  (cytoplasm)
   Genes: WP_002904854.1 or WP_002904861.1 or WP_002902516.1 or BN18_RS18520 or WP_004232385.1 or WP_002895889.1

3. ATP:anthranilate N-adenylyltransferase
   anthranilate + ATP ⇌ N-Adenylylanthranilate + Diphosphate  (cytoplasm)
   Genes: BN18_RS20010

4. 4-aminobenzoate,NADPH:oxygen oxidoreductase (1-hydroxylating, decarboxylating)
   4-Aminobenzoate + 2 H+ + NADPH + O2 → 4-Aminophenol + CO2 + H2O + NADP+  (cytoplasm)
   Genes: BN18_RS17250 or WP_002887467.1

5. 4-aminobenzoate,NADH:oxygen oxidoreductase (1-hydroxylating, decarboxylating)
   4-Aminobenzoate + 2 H+ + NADH + O2 → 4-Aminophenol + CO2 + H2O + NAD+  (cytoplasm)
   Genes: BN18_RS17250 or WP_002887467.1

6. Acylamide aminohydrolase, EC 3.5.1.4
   Benzamide + H2O → benzoate + Ammonium  (cytoplasm)
   Genes: BN18_RS06910 or BN18_RS05915

7. Digallate acylhydrolase
   Digallate + H2O ⇌ 2 Gallate + H+  (cytoplasm)
   Genes: WP_004151556.1

8. Dihydrophloroglucinol hydrolase
   Dihydrophloroglucinol + H2O ⇌ 3-Hydroxy-5-oxohexanoate + H+  (cytoplasm)
   Genes: BN18_RS09625

Genes: BN18_RS06505, WP_002904854.1, WP_002904861.1, WP_002902516.1, BN18_RS18520, WP_004232385.1, WP_002895889.1, BN18_RS20010, BN18_RS17250, WP_002887467.1, BN18_RS06910, BN18_RS05915, WP_004151556.1, BN18_RS09625